One subsystem of Enterobacter-Hormaechei (paromita98/RECONSTRUCTION-OF-GENOME-SCALE-METABOLIC-MODEL), a genome-scale metabolic model of Enterobacter hormaechei: 4 reactions and 2 genes.

- CTP + L-Cysteine + 4-phosphopantothenate -> PPi + 2 H+ + CMP + (R)-4'-Phosphopantothenoyl-L-cysteine in the cytosol. (R)-4'-Phosphopantothenate:L-cysteine ligase (EC 6.3.2.5), encoded by NZ_CP035385_1_130256_129054. KEGG R04231; MetaNetX MNXR103119.
- H+ + (R)-4'-Phosphopantothenoyl-L-cysteine -> CO2 + Phosphopantetheine in the cytosol. N-[(R)-4'-Phosphopantothenoyl]-L-cysteine carboxy-lyase (EC 4.1.1.36), encoded by NZ_CP035385_1_130256_129054. KEGG R03269; MetaNetX MNXR103098.
- ATP + Phosphopantetheine <-> PPi + Dephospho-CoA in the cytosol. ATP:pantetheine-4'-phosphate adenylyltransferase (EC 2.7.7.3), encoded by NZ_CP035385_1_133109_132633. KEGG R03035; MetaNetX MNXR95892.
- ATP + L-Cysteine + 4-phosphopantothenate -> PPi + 2 H+ + AMP + (R)-4'-Phosphopantothenoyl-L-cysteine in the cytosol. (R)-4'-Phosphopantothenate:L-cysteine ligase (EC 6.3.2.5), encoded by NZ_CP035385_1_130256_129054. KEGG R04230; MetaNetX MNXR103120.

Subsystem: coenzyme A biosynthesis III (archaea)